Reactions with no subsystem in Hydrogenobacter thermophilus (strain DSM 6534 / IAM 12695 / TK-6) (part 3 of 3)
Subsystem of Path2Models BMID000000141267, a genome-scale metabolic model of Hydrogenobacter thermophilus (strain DSM 6534 / IAM 12695 / TK-6). It holds 342 reactions and 243 genes.

reaction | equation | compartment | EC | gene rule | PMID
MNXR61786_i | H2O + a peptide with a leader sequence <=> a leader sequence + a peptide | intracellular | 3.4.21.89 | MetaCyc_GC72_1684_MONOMER or MetaCyc_GC72_2066_MONOMER | -
MNXR61739_i | H2O + a peptide <=> an L-amino acid + a peptide | intracellular | 3.4.11.1, 3.4.11.14, 3.4.11.16, 3.4.11.9, 3.4.16.5, 3.4.17.1, 3.4.17.18, 3.4.17.19 | MetaCyc_GC72_1850_MONOMER | -
MNXR36926_i | L-proline + an L-amino acid <=> a dipeptide with proline at carboxy terminal + H2O | intracellular | 3.4.13.9 | MetaCyc_GC72_945_MONOMER | -
MNXR62347_i | H(+) + a peptidoglycan dimer (S. aureus) + Undecaprenyl diphosphate <=> 2 undecaprenyldiphospho-N-acetyl-(N-acetylglucosaminyl)muramoyl-L-alanyl-D-isoglutaminyl-(glycyl)5-L-lysyl-D-alanyl-D-alanine | intracellular | 2.4.1.129 | MetaCyc_GC72_1531_MONOMER | -
MNXR63920_i | H(+) + a peptidoglycan dimer (meso-diaminopimelate containing) + Undecaprenyl diphosphate <=> 2 N-acetylmuramoyl-L-alanyl-D-glutamyl-meso-2,6-diaminopimelyl-D-alanyl-D-alanine-diphosphoundecaprenyl-N-acetylglucosamine | intracellular | 2.4.1.129 | MetaCyc_GC72_1531_MONOMER | -
MNXR21418_i | a carboxy-adenylated small subunit of molybdopterin synthase + diphosphate(3-) <=> a small subunit of molybdopterin synthase + ATP | intracellular | 2.7.7.80 | - | -
MNXR63500_i | 2 a small subunit of molybdopterin synthase + molybdopterin(3-) <=> 2 a thiocarboxylated small subunit of molybdopterin synthase + precursor Z + H2O | intracellular | 2.8.1.12 | - | -
RXN-11362 | a carboxy-adenylated small subunit of molybdopterin synthase + an [L-cysteine desulfurase]-S-sulfanyl-L-cysteine <=> a thiocarboxylated small subunit of molybdopterin synthase + an L-cysteine desulfurase + AMP | intracellular | - | - | -
MNXR20434_i | ATP + a glutamine synthase <=> diphosphate(3-) + adenylyl-glutamine synthase | intracellular | 2.7.7.42 | MetaCyc_GC72_1572_MONOMER | -
MNXR20332_i | a cis-3-enoyl-CoA <=> a trans-2-enoyl-CoA | intracellular | 5.3.3.8 | - | -
MNXR62119_i | CDP + an oxidized NrdH glutaredoxin-like protein <=> H2O + dCDP + a reduced NrdH glutaredoxin-like protein | intracellular | 1.17.4.- | - | -
MNXR63988_i | H2O + dGDP + an oxidized NrdH glutaredoxin-like protein <=> GDP(2-) + a reduced NrdH glutaredoxin-like protein | intracellular | 1.17.4.- | - | -
MNXR63987_i | H2O + dADP + an oxidized NrdH glutaredoxin-like protein <=> ADP + a reduced NrdH glutaredoxin-like protein | intracellular | 1.17.4.- | - | -
MNXR63986_i | UDP + a reduced NrdH glutaredoxin-like protein <=> H2O + dUDP + an oxidized NrdH glutaredoxin-like protein | intracellular | 1.17.4.- | - | -
MNXR55552_i | H(+) + guanosine 3',5'-bis(diphosphate) + AMP <=> ATP + GDP(2-) | intracellular | 2.7.6.5 | - | -
MNXR64187_i | ADP + phosphate + succinyl-CoA <=> CoA + succinate(2-) + ATP | intracellular | 6.2.1.5 | - | -
MNXR49832_i | L-cysteine zwitterion + a [ThiI sulfur-carrier protein]-L-cysteine <=> a [ThiI sulfur-carrier protein]-S-sulfanylcysteine + L-alanine zwitterion | intracellular | 2.8.1.7 | - | -
MNXR24016_i | a ThiI sulfur-carrier protein + AMP + a thiocarboxy-adenylated-[ThiS-Protein] <=> a [ThiI sulfur-carrier protein]-S-sulfanylcysteine + a carboxy-adenylated-[ThiS sulfur-carrier protein] | intracellular | - | - | -
MNXR15891_i: R05062 | prop-2-ynal + pyrroloquinoline quinol(3-) <=> prop-2-yn-1-ol + pyrroloquinoline quinone | intracellular | 1.1.2.8, 1.1.99.8 | HTH_0392 | -
MNXR56370_i: 2-Acetolactate pyruvate-lyase (carboxylating) | pyruvate + 2-Hydroxyethyl-ThPP <=> H(+) + 2-acetyllactate + Thiamine diphosphate | intracellular | 2.2.1.6 | HTH_0637 or HTH_0638 | -
MNXR36583_i: Coenzyme B:coenzyme M:methanophenazine oxidoreductase | coenzyme M + Coenzyme B <=> CoM-S-S-CoB(4-) | intracellular | 1.8.98.1 | HTH_1878 or HTH_1882 or HTH_1879 or HTH_1883 or HTH_1881 | -
MNXR8196_i | methanophenazine + coenzyme M + coenzyme B(3-) <=> CoM-S-S-CoB(4-) + dihydromethanophenazine | intracellular | 1.8.98.1 | MetaCyc_GC72_1593_MONOMER or MetaCyc_GC72_1594_MONOMER or MetaCyc_GC72_1595_MONOMER or MetaCyc_GC72_1596_MONOMER or MetaCyc_GC72_1597_MONOMER | -
MNXR30608_i: citrate hydroxymutase | isocitrate(3-) <=> citrate | intracellular | 4.2.1.3 | HTH_0755 | -
MNXR8932_i: (R)-2-hydroxybutane-1,2,4-tricarboxylate hydro-lyase [(1R,2S)-1-hydroxybutane-1,2,4-tricarboxylate-forming] | (1R,2S)-homoisocitrate <=> (2R)-homocitrate | intracellular | 4.2.1.114 | HTH_1902 | -
MNXR6217_i: 3-isopropylmalate dehydratase | (2S)-2-isopropylmalate(2-) <=> (2R,3S)-3-isopropylmalate(2-) | intracellular | 4.2.1.33 | HTH_0690 | -
MNXR37313_i | beta-D-glucose 1-phosphate(2-) <=> alpha-D-glucose 1-phosphate(2-) | intracellular | - | - | -
MNXR63885_i | phosphate + alpha-D-glucose <=> alpha-D-glucose 1-phosphate(2-) + alpha-D-glucose | intracellular | 2.4.1.1 | MetaCyc_GC72_1561_MONOMER or MetaCyc_GC72_1562_MONOMER | -
MNXR62566_i | linear maltodextrin + alpha-D-glucose <=> linear maltodextrin + beta-maltose | intracellular | 2.4.1.25 | MetaCyc_GC72_1716_MONOMER | -
MNXR39730_i | beta-D-glucose + alpha-maltotetraose <=> alpha-maltotriose + beta-maltose | intracellular | 2.4.1.25 | MetaCyc_GC72_1716_MONOMER | -
MNXR39733_i | beta-D-glucose + alpha-maltoheptaose <=> alpha-maltohexaose + beta-maltose | intracellular | - | MetaCyc_GC72_1716_MONOMER | -
MNXR39737_i | alpha-maltotriose + alpha-D-glucose 1-phosphate(2-) <=> alpha-maltotetraose + phosphate | intracellular | 2.4.1.1 | MetaCyc_GC72_1561_MONOMER or MetaCyc_GC72_1562_MONOMER | -
MNXR63373_i | alpha-D-glucose <=> starch | intracellular | 2.4.1.18 | MetaCyc_GC72_1560_MONOMER | -
MNXR61970_i | alpha-D-glucose <=> glycogen | intracellular | 2.4.1.18 | MetaCyc_GC72_1560_MONOMER | -
MNXR22897_i | glycogen <=> a glucosylated glycogenin | intracellular | 2.4.1.18 | MetaCyc_GC72_1560_MONOMER | -
MNXR61973_i | limit dextrin + alpha-D-glucose 1-phosphate(2-) <=> glycogen + phosphate | intracellular | 2.4.1.1 | - | -
MNXR61972_i | ADP + alpha-D-glucose <=> ADP-D-glucose + alpha-D-glucose | intracellular | 2.4.1.21 | MetaCyc_GC72_1559_MONOMER | -
MNXR14470_i | H2O + nigerose <=> 2 alpha-D-glucose | intracellular | 3.2.1.-, 3.2.1.20, 3.2.1.3 | MetaCyc_GC72_393_MONOMER | -
MNXR22483_i | a long-linear glucan + alpha-D-glucose <=> a short glucan | intracellular | 2.4.1.25 | MetaCyc_GC72_1716_MONOMER | -
MNXR37839_i | alpha-D-glucose 1-phosphate(2-) <=> a debranched limit dextrin + phosphate | intracellular | 2.4.1.1 | - | -
MNXR19762_i | beta-D-glucose + a debranched limit dextrin <=> a limit dextrin with short branches + H2O | intracellular | 3.2.1.33 | - | -
MNXR63669_i | limit dextrin <=> a limit dextrin with short branches | intracellular | 2.4.1.25 | MetaCyc_GC72_1716_MONOMER | -
MNXR2552_i: glycinamide ribonucleotide transformylase | H(+) + N(2)-formyl-N(1)-(5-phospho-D-ribosyl)glycinamide(2-) + ADP + phosphate <=> ATP + formate + N(1)-(5-phospho-D-ribosyl)glycinamide(1-) | intracellular | 2.1.2.- | MetaCyc_GC72_1918_MONOMER | -
MNXR7342_i: Formyl-L-methionyl peptide amidohydrolase | H2O + formyl-L-methionyl peptide <=> H(+) + formate + methionyl peptide | intracellular | 3.5.1.88 | MetaCyc_GC72_1457_MONOMER or MetaCyc_GC72_1458_MONOMER | -
MNXR2834_i: GTP 7,8-8,9-dihydrolase | H2O + GTP <=> H(+) + formate + 7,8-dihydroneopterin 3'-triphosphate(4-) | intracellular | 3.5.4.16 | MetaCyc_GC72_690_MONOMER or MetaCyc_GC72_1513_MONOMER | -
MNXR37951_i | H(+) + ADP + (heptosyl)2-Kdo2-lipid A <=> ADP-L-glycero-beta-D-manno-heptose + heptosyl-Kdo2-lipid A | intracellular | 2.-.-.- | MetaCyc_GC72_788_MONOMER or MetaCyc_GC72_1015_MONOMER | -
MNXR20038_i | a protein with correct disulfide bonds <=> a protein with incorrect disulfide bonds | intracellular | 5.3.4.1 | MetaCyc_GC72_1119_MONOMER | -
MNXR20835_i | H(+) + 4-carboxylatomethylenebut-2-en-4-olide + Cl(-) <=> (+)-5-chloromuconolactone | intracellular | 5.5.1.- | - | -
MNXR24052_i | H(+) + 2-chloro-cis,cis-muconate(2-) <=> (+)-5-chloromuconolactone | intracellular | - | - | -
MNXR61498_i | CoA + 3-oxopristanoyl-CoA(4-) <=> 4,8,12-trimethyltridecanoyl-CoA(4-) + propanoyl-CoA | intracellular | 2.3.1.154 | MetaCyc_GC72_361_MONOMER | -
MNXR62026_i | (6S)-5,6,7,8-tetrahydrofolate + N-formylmethionyl-tRNA(fMet) <=> 10-formyltetrahydrofolate(2-) + L-methionyl-tRNA(fMet) | intracellular | 2.1.2.9 | MetaCyc_GC72_1510_MONOMER | -
MNXR20028_i | a 3'-terminal unsaturated sugar + a 5'-phosphopolynucleotide <=> a DNA containing abasic site | intracellular | 4.2.99.18 | MetaCyc_GC72_271_MONOMER or MetaCyc_GC72_674_MONOMER or MetaCyc_GC72_985_MONOMER | -
MNXR24172_i | H2O + guanosine <=> aldehydo-D-ribose + guanine | intracellular | 3.2.2.1 | - | -
MNXR6175_i | H2O + uridine <=> uracil + aldehydo-D-ribose | intracellular | 3.2.2.3 | - | -
MNXR62085_i | H(+) + queuine + a guanine34 in tRNA <=> guanine + queuosine at position 34 of a tRNA | intracellular | 2.4.2.29 | MetaCyc_GC72_2083_MONOMER | -
MNXR61838_i | ATP + double-stranded DNA <=> a negatively supercoiled DNA + ADP + phosphate | intracellular | 5.99.1.3 | MetaCyc_GC72_1591_MONOMER or MetaCyc_GC72_1592_MONOMER | -
MNXR20040_i | a negatively supercoiled DNA <=> a relaxed DNA | intracellular | 5.99.1.2 | MetaCyc_GC72_2104_MONOMER | -
MNXR5103_i | H(+) + thiamine(1+) monophosphate(2-) + ADP <=> ATP + thiamine(1+) | intracellular | 2.7.1.89 | - | -
MNXR19002_i: D-glycero-beta-D-manno-heptose-7-phosphate aldose-ketose-isomerase | sedoheptulose 7-phosphate(2-) <=> D-glycero-D-manno-heptose 7-phosphate | intracellular | 5.3.1.28 | MetaCyc_GC72_1579_MONOMER | -
MNXR37677_i | purine ribonucleoside + arsenate(2-) <=> ribose-1-arsenate + purine nucleobase | intracellular | 2.4.2.1 | MetaCyc_GC72_1323_MONOMER | -
MNXR37237_i | purine ribonucleoside + phosphate <=> alpha-D-ribose 1-phosphate(2-) + purine nucleobase | intracellular | 2.4.2.1 | MetaCyc_GC72_1323_MONOMER | -
MNXR48354_i | a tRNA pseudouridine38-40 <=> a tRNA uridine38-40 | intracellular | 5.4.99.12 | MetaCyc_GC72_1061_MONOMER or MetaCyc_GC72_1960_MONOMER or MetaCyc_GC72_2120_MONOMER | -
MNXR19648_i | an AP(apurinic or apyrimidinic) site created by glycosylic bond cleavage <=> AP site removed from DNA | intracellular | 3.1.21.2 | MetaCyc_GC72_1782_MONOMER | -
MNXR37040_i: beta-Lactamhydrolase | beta-lactam + H2O <=> a substituted β-amino acid | intracellular | 3.5.2.6 | MetaCyc_GC72_1266_MONOMER | -
MNXR61873_i | H2O + N-substituted aminoacyl-tRNA <=> an N-substituted amino acid + polynucleotide | intracellular | 3.1.1.29 | MetaCyc_GC72_1905_MONOMER | -
MNXR20373_i | H(+) + alpha-D-galactose 1-phosphate(2-) + ADP <=> ATP + alpha-D-galactose | intracellular | 2.7.1.6 | - | -
MNXR8754_i | beta-D-galactose <=> alpha-D-galactose | intracellular | 5.1.3.3, 5.1.3.- | - | -
MNXR63871_i | ADP + single-stranded DNA + phosphate <=> a supercoiled duplex DNA + ATP | intracellular | - | MetaCyc_GC72_545_MONOMER or MetaCyc_GC72_1465_MONOMER or MetaCyc_GC72_1939_MONOMER or MetaCyc_GC72_1943_MONOMER | -
MNXR19663_i | RNase III mRNA processing substrate <=> RNase III processing product mRNA + 2 a single-stranded RNA | intracellular | 3.1.26.3 | MetaCyc_GC72_1961_MONOMER | -
MNXR2316_i | (6R)-5,10-methenyltetrahydrofolate + ADP + phosphate <=> (6S)-5-formyltetrahydrofolate(2-) + ATP | intracellular | 6.3.3.2 | MetaCyc_GC72_276_MONOMER | -
MNXR2272_i | H2O + (6R)-5,10-methenyltetrahydrofolate <=> H(+) + (6S)-5-formyltetrahydrofolate(2-) | intracellular | - | - | -
MNXR24432_i | alpha,alpha'-trehalose 6-mycolate + phosphate <=> 6-O-mycolyl-trehalose-6-phosphate + H2O | intracellular | 3.1.3.12 | - | -
MNXR24570_i | 6-O-mycolyl-trehalose-6-phosphate + D-mannopyranosyl-1-phosphoheptaprenol <=> 6-O-mycolyl-β-D-mannopyranosyl-1-phosphoheptaprenol + alpha,alpha-trehalose 6-phosphate(2-) | intracellular | - | - | -
MNXR24573_i | 6-O-cis-keto-mycolyl-β-D-mannopyranosyl-1-phosphoheptaprenol + alpha,alpha-trehalose 6-phosphate(2-) <=> 6-O-cis-keto-mycolyl-trehalose-6-phosphate + D-mannopyranosyl-1-phosphoheptaprenol | intracellular | - | - | -
MNXR24435_i | trehalose-cis-keto-mono-mycolate + phosphate <=> 6-O-cis-keto-mycolyl-trehalose-6-phosphate + H2O | intracellular | 3.1.3.12 | - | -
MNXR24572_i | 6-O-trans-methoxy-mycolyl-β-D-mannopyranosyl-1-phosphoheptaprenol + alpha,alpha-trehalose 6-phosphate(2-) <=> 6-O-trans-methoxy-mycolyl-trehalose-6-phosphate + D-mannopyranosyl-1-phosphoheptaprenol | intracellular | - | - | -
MNXR24434_i | trehalose-trans-methoxy-mono-mycolate + phosphate <=> 6-O-trans-methoxy-mycolyl-trehalose-6-phosphate + H2O | intracellular | 3.1.3.12 | - | -
MNXR24571_i | 6-O-cis-methoxy-mycolyl-β-D-mannopyranosyl-1-phosphoheptaprenol + alpha,alpha-trehalose 6-phosphate(2-) <=> 6-O-cis-methoxy-mycolyl-trehalose-6-phosphate + D-mannopyranosyl-1-phosphoheptaprenol | intracellular | - | - | -
MNXR24433_i | trehalose-cis-methoxy-mono-mycolate + phosphate <=> 6-O-cis-methoxy-mycolyl-trehalose-6-phosphate + H2O | intracellular | 3.1.3.12 | - | -
MNXR24574_i | 6-O-trans-keto-mycolyl-β-D-mannopyranosyl-1-phosphoheptaprenol + alpha,alpha-trehalose 6-phosphate(2-) <=> 6-O-trans-keto-mycolyl-trehalose-6-phosphate + D-mannopyranosyl-1-phosphoheptaprenol | intracellular | - | - | -
MNXR24436_i | trehalose-trans-keto-mono-mycolate + phosphate <=> 6-O-trans-keto-mycolyl-trehalose-6-phosphate + H2O | intracellular | 3.1.3.12 | - | -
MNXR20037_i | a cis-Δ3-decenoyl-[acp] <=> a trans-Δ2-decenoyl-[acp] | intracellular | 5.3.3.14 | - | -
MNXR20342_i | H2O + a trans-Δ2-decenoyl-[acp] <=> an (R)-3-hydroxydecanoyl-[acp] | intracellular | 4.2.1.59 | - | -
FABAUNSATDEHYDR-RXN | an (R)-3-hydroxydecanoyl-[acp] <=> a trans-Δ2-decenoyl-[acp] + H2O | intracellular | - | - | -
MNXR26369_i | H(+) + UDP-N-acetylmuramoyl-L-alanyl-gamma-D-glutamyl-L-lysyl-D-alanyl-D-alanine(3-) + ADP + phosphate <=> ATP + D-alanyl-D-alanine + UDP-N-acetylmuramoyl-L-alanyl-D-gamma-glutamyl-L-lysine(3-) | intracellular | 6.3.2.10 | MetaCyc_GC72_1763_MONOMER | -
MNXR19655_i | DNA combined with exogenous DNA to form a recombinational junction <=> resolution of recombinational junction formation of two intact strands | intracellular | 3.1.22.4 | MetaCyc_GC72_2142_MONOMER | -
MNXR24228_i | GlcNAc-1,6-anhMurNAc-L-Ala-γ-D-Glu-DAP-D-Ala + H2O <=> N-acetyl-β-D-glucosamine(anhydrous)-N-acetylmuramate + L-alanyl-gamma-D-glutamyl-meso-diaminopimelate-D-alanine | intracellular | 3.5.1.28 | MetaCyc_GC72_1342_MONOMER | -
MNXR21669_i | H2O + 5-chloro-4-hydroxy-2-oxopentanoate <=> 5-chloro-5-deoxy-D-ribonate | intracellular | 4.2.1.- | MetaCyc_GC72_1664_MONOMER | -
MNXR63595_i | AMP + a [lipoyl-carrier protein] N6-lipoyl-L-lysine <=> lipoyl-AMP(1-) + lipoylprotein | intracellular | 2.7.7.63 | MetaCyc_GC72_952_MONOMER or MetaCyc_GC72_1705_MONOMER | -
MNXR23893_i | a (R)-3-hydroxy-cis-vaccenoyl-[acp] <=> a cis-vaccen-2-enoyl-[acp] + H2O | intracellular | 4.2.1.59 | - | -
MNXR59119_i: ATP:protein phosphotransferase | ATP + protein polypeptide chain <=> a phosphoprotein + ADP | intracellular | 2.7.1.13, 2.7.11.1, 2.7.11.10, 2.7.11.11, 2.7.11.12, 2.7.11.13, 2.7.11.17, 2.7.11.21, 2.7.11.22, 2.7.11.24, 2.7.11.25, 2.7.11.30, 2.7.11.8, 2.7.11.9, 2.7.12.1, 2.7.12.2 | MetaCyc_GC72_984_MONOMER or MetaCyc_GC72_2072_MONOMER | -
MNXR23875_i | H2O + a trans dodec-2-enoyl-[acp] <=> a (R)-3-hydroxydodecanoyl-[acp] | intracellular | 4.2.1.59 | - | -
MNXR24505_i | H2O + a trans-docos-2-enoyl-[acp] <=> a (R)-3-hydroxybehenoyl-[acp] | intracellular | 4.2.1.- | - | -
MNXR20822_i | a (R)-3-hydroxycerotoyl-[acp] <=> a trans-hexacos-2-enoyl-[acp] + H2O | intracellular | 2.3.1.- | - | -
MNXR24544_i | a (R)-3-hydroxylignoceroyl-[acp] <=> a trans-tetracos-2-enoyl-[acp] + H2O | intracellular | 2.3.1.- | - | -
MNXR20008_i | H2O + a trans hexadecenoyl-[acp] <=> an (R)-3-hydroxypalmitoyl-[acp] | intracellular | 4.2.1.59 | - | -
MNXR24018_i | a ThiI sulfur-carrier protein + a ThiS-ThiF acyl-disulfide <=> a ThiF protein + a ThiS-ThiI acyl-disulfide | intracellular | - | - | -
MNXR20007_i | H2O + a trans oct-2-enoyl-[acp] <=> a (R)-3-hydroxyoctanoyl-[acp] | intracellular | 4.2.1.59 | - | -
MNXR24494_i | a (R)-3-hydroxyarachidoyl-[acp] <=> a trans-eicos-2-enoyl-[acp] + H2O | intracellular | 2.3.1.- | - | -
MNXR23933_i | a trans-octadec-2-enoyl-[acp] + H2O <=> a (R)-3-hydroxystearoyl-[acp] | intracellular | 4.2.1.59 | - | -
MNXR19817_i | ADP-D-ribosyl-(dinitrogen reductase) <=> a dinitrogen reductase + ADP-D-ribose | intracellular | 3.2.2.24 | MetaCyc_GC72_1476_MONOMER | -
MNXR20006_i | H2O + a crotonyl-[acp] <=> a (R)-3-hydroxybutanoyl-[acp] | intracellular | 4.2.1.59 | - | -
MNXR23865_i | H2O + a trans hex-2-enoyl-[acp] <=> an (R)-3-hydroxyhexanoyl-[acp] | intracellular | 4.2.1.59 | - | -
MNXR23916_i | a 3-amino-8-[(2E)-2,4-dimethyl-5-oxohex-2-enoyl]-5,7-dihydroxy-6-methyl-1,4,5,6-tetrahydronaphthalene-1,4-dione -[PKS-acp] <=> a 8-(3-amino-5-hydroxyphenyl)-8-hydroxy-3,7-dimethyloctane-2,4,6-trione -[PKS-acp] | intracellular | - | - | -
BIOMASS_REACTION | glycine + L-tyrosine zwitterion + L-aspartate(1-) + L-lysinium(1+) + L-threonine zwitterion + L-isoleucine zwitterion + L-leucine zwitterion + L-valine zwitterion + L-argininium(1+) + L-asparagine zwitterion + glutamate(1-) + L-glutamine zwitterion + L-proline + L-histidine zwitterion + L-alanine zwitterion + L-serine + L-cysteine zwitterion + L-methionine zwitterion + L-phenylalanine + L-tryptophan zwitterion + AMP + GMP(3-) + CMP + UMP(2-) + dAMP + dGMP(2-) + dCMP(2-) + dTMP + glycogen + ATP => ADP + phosphate + biomass | biomass | - | - | -
MNXR37108_i | a tetrahydrofolate-glutamate + ATP + L-glutamate <=> a tetrahydrofolate-glutamate + ADP + phosphate | intracellular | 6.3.2.17 | MetaCyc_GC72_1511_MONOMER | -
MNXR61899_i | cellulose + UDP <=> cellulose + UDP-D-glucose(2-) | intracellular | 2.4.1.12 | MetaCyc_GC72_675_MONOMER | -
MNXR37110_i | ATP + an N10-formyl-tetrahydrofolate + L-glutamate <=> ADP + an N10-formyl-tetrahydrofolate + phosphate | intracellular | 6.3.2.17 | - | -
MNXR37935_i | a 5,10-methylene-tetrahydrofolate + ATP + L-glutamate <=> a 5,10-methylene-tetrahydrofolate + ADP + phosphate | intracellular | 6.3.2.17 | - | -
MNXR24448_i | arabinogalactan-trans-keto-mycolate + alpha,alpha-trehalose <=> a mycobacterial arabinogalactan + trehalose-trans-keto-mono-mycolate | intracellular | 2.3.1.- | - | -
MNXR24444_i | alpha,alpha'-trehalose 6-mycolate + a mycobacterial arabinogalactan <=> mycolyl-arabinogalactan-peptidoglycan complex + alpha,alpha-trehalose | intracellular | 2.3.1.- | - | -
MNXR24447_i | arabinogalactan-cis-keto-mycolate + alpha,alpha-trehalose <=> a mycobacterial arabinogalactan + trehalose-cis-keto-mono-mycolate | intracellular | 2.3.1.- | - | -
MNXR24446_i | arabinogalactan-trans-methoxy-mycolate + alpha,alpha-trehalose <=> a mycobacterial arabinogalactan + trehalose-trans-methoxy-mono-mycolate | intracellular | 2.3.1.- | - | -
MNXR24445_i | arabinogalactan-cis-methoxy-mycolate + alpha,alpha-trehalose <=> a mycobacterial arabinogalactan + trehalose-cis-methoxy-mono-mycolate | intracellular | 2.3.1.- | - | -
MNXR20341_i | H2O + long chain polyphosphate <=> long chain polyphosphate + phosphate | intracellular | 3.6.1.11 | MetaCyc_GC72_1884_MONOMER | -
MNXR20759_i | H(+) + 5-(methylsulfanyl)-2,3-dioxopentyl phosphate(2-) <=> 5-(methylsulfanyl)-2,3-dioxopentyl phosphate(2-) | intracellular | 5.3.2.5 | - | -